purine nucleotides degradation II (aerobic) in an organism or community that the file does not name
Subsystem of metaCyc (sthiele/pyasp), a genome-scale metabolic model of an organism or community that the file does not name. It holds 3 reactions.
The model file names no subsystems; reactions are grouped by the subsystem or pathway that their identifiers have in BiGG, VMH, KEGG or MetaCyc, so a group may be only a fragment of its pathway.

1. Adenosine 5'-monophosphate phosphohydrolase (AMP-DEPHOSPHORYLATION-RXN)
   AMP: C10H12N5O7P + H2O: H2O <=> adenosine: C10H13N5O4 + phosphate: HO4P  (CCO-CYTOSOL)

2. Adenosine aminohydrolase (ADENODEAMIN-RXN)
   H2O: H2O + adenosine: C10H13N5O4 <=> ammonia: H3N + inosine: C10H12N4O5  (CCO-CYTOSOL)

3. inosine:orthophosphate ribosyltransferase (INOPHOSPHOR-RXN)
   inosine: C10H12N4O5 + phosphate: HO4P <=> alpha-D-ribose-1-phosphate: C5H9O8P + hypoxanthine: C5H4N4O  (CCO-CYTOSOL)